Pathway: Nitrogen cycle - Desulfosarcina ovata subsp. sediminis
KEGG pathway dov01310
Organism: Desulfosarcina ovata subsp. sediminis (Prokaryotes > Bacteria > Thermodesulfobacteriota > Desulfosarcina)
Derived from the reference map by orthology, which does not show that the pathway is active here.
Class: Pathway map

[Reactions]
  Nitrogen => Ammonia. 16 ATP + Nitrogen + 8 Reduced ferredoxin + 8 H+ + 16 H2O <=> 16 Orthophosphate + 16 ADP + 8 Oxidized ferredoxin + 2 Ammonia + Hydrogen (R05185, EC 1.18.6.1). Catalysed by nitrogenase molybdenum-iron protein alpha chain: nifD (DSCO28_59180); nitrogenase iron protein NifH: DSCO28_25280, nifH (DSCO28_59150); nitrogenase molybdenum-iron protein beta chain: nifK (DSCO28_59190).
  Hydroxylamine => Nitrite. Hydroxylamine + H2O + 4 Ferricytochrome c <=> Nitrite + 4 Ferrocytochrome c + 5 H+ (R10164, EC 1.7.2.6). Catalysed by hydroxylamine dehydrogenase: DSCO28_29230, DSCO28_72600.
  Nitric oxide => Nitrous oxide. 2 Nitric oxide + 2 Ferrocytochrome c + 2 H+ <=> Nitrous oxide + 2 Ferricytochrome c + H2O (R00294, EC 1.7.2.5). Catalysed by nitric oxide reductase subunit B: norB (DSCO28_72570).

[Modules complete in this genome]
  Nitrogen fixation, nitrogen => ammonia (M00175)
